Organism: Delftia acidovorans SPH-1
Category: Metabolite Pathway / Metabolic
Propagated by homology from SMP0000853

Description
The biosynthesis of glutathione starts with the introduction of L-glutamic acid through either a glutamate:sodium symporter, glutamate / aspartate : H+ symporter GltP or a glutamate / aspartate ABC transporter. Once in the cytoplasm, L-glutamice acid reacts with L-cysteine through an ATP glutamate-cysteine ligase resulting in gamma-glutamylcysteine. This compound reacts which Glycine through an ATP driven glutathione synthetase thus catabolizing Glutathione. This compound is metabolized through a spontaneous reaction with an oxidized glutaredoxin resulting in a reduced glutaredoxin and an oxidized glutathione. This compound is reduced by a NADPH glutathione reductase resulting in a glutathione. Glutathione can then be degraded into various different glutathione containing compounds by reacting with a napthalene or Bromobenzene-2,3-oxide through a glutathione S-transferase.

Pathway: Glutathione Metabolism (SMP0402682)